Cardiolipin Biosynthesis CL(i-13:0/i-16:0/18:2(9Z,11Z)/i-19:0) (SMP0058200, PW059125)

Organism: Homo sapiens
Category: Metabolite Pathway / Disease

Steps:
1. NADH + Dihydroxyacetone phosphate + Hydrogen Ion => NAD + Glycerol 3-phosphate; catalysed by Glycerol-3-phosphate dehydrogenase [NAD(+)], cytoplasmic (GPD1)
2. Isotridecanoyl-CoA + Glycerol 3-phosphate => Coenzyme A + LPA(i-13:0/0:0); catalysed by Glycerol-3-phosphate acyltransferase 1, mitochondrial (GPAM)
3. LPA(i-13:0/0:0) + Isohexadecanoyl-CoA => Coenzyme A + PA(i-13:0/i-16:0); catalysed by 1-acyl-sn-glycerol-3-phosphate acyltransferase epsilon (AGPAT5)
4. PA(i-13:0/i-16:0) + Cytidine triphosphate => CDP-DG(i-13:0/i-16:0) + Pyrophosphate; catalysed by Phosphatidate cytidylyltransferase 2 (CDS2); EC 2.7.7.41
5. CDP-DG(i-13:0/i-16:0) + Glycerol 3-phosphate => Cytidine monophosphate + PGP(i-13:0/i-16:0); catalysed by CDP-diacylglycerol--glycerol-3-phosphate 3-phosphatidyltransferase, mitochondrial (PGS1); EC 2.7.8.5
6. Water + PGP(i-13:0/i-16:0) => PG(i-13:0/i-16:0) + Phosphate; catalysed by Phosphatidylglycerophosphatase and protein-tyrosine phosphatase 1 (PTPMT1)
7. PG(i-13:0/i-16:0) + CDP-DG(18:2(9Z,11Z)/i-19:0) => Cytidine monophosphate + CL(i-13:0/i-16:0/18:2(9Z,11Z)/i-19:0); catalysed by Cardiolipin synthase (CRLS1)

Linked pathways:
Glycolysis via Dihydroxyacetone phosphate

Proteins:
Phosphatidate cytidylyltransferase 2 (CDS2, O95674); Cardiolipin synthase (CRLS1, Q9UJA2); CDP-diacylglycerol--glycerol-3-phosphate 3-phosphatidyltransferase, mitochondrial (PGS1, Q32NB8); Glycerol-3-phosphate acyltransferase 1, mitochondrial (GPAM, Q9HCL2); Glycerol-3-phosphate dehydrogenase [NAD(+)], cytoplasmic (GPD1, P21695); Phosphatidylglycerophosphatase and protein-tyrosine phosphatase 1 (PTPMT1, Q8WUK0); 1-acyl-sn-glycerol-3-phosphate acyltransferase epsilon (AGPAT5, Q9NUQ2)

Metabolites:
CDP-DG(18:2(9Z,11Z)/i-19:0); CDP-DG(i-13:0/i-16:0); CL(i-13:0/i-16:0/18:2(9Z,11Z)/i-19:0); Coenzyme A; Cytidine monophosphate; Cytidine triphosphate; Dihydroxyacetone phosphate; Glycerol 3-phosphate; Hydrogen Ion; Isohexadecanoyl-CoA; Isotridecanoyl-CoA; LPA(i-13:0/0:0); NAD; NADH; PA(i-13:0/i-16:0); PG(i-13:0/i-16:0); PGP(i-13:0/i-16:0); Phosphate; Pyrophosphate; Water

Summary:
Cardiolipin (CL) is an important component of the inner mitochondrial membrane where it constitutes about 20% of the total lipid composition. It is essential for the optimal function of numerous enzymes that are involved in mitochondrial energy metabolism. (Wikipedia) Cardiolipin biosynthesis occurs mainly in the mitochondria, but there also exists an alternative synthesis route for CDP-diacylglycerol that takes place in the endoplasmic reticulum. This second route may supplement this pathway. All membrane-localized enzymes are coloured dark green in the image. First, dihydroxyacetone phosphate (or glycerone phosphate) from glycolysis is used by the cytosolic enzyme glycerol-3-phosphate dehydrogenase [NAD(+)] to synthesize sn-glycerol 3-phosphate. Second, the mitochondrial outer membrane enzyme glycerol-3-phosphate acyltransferase esterifies an acyl-group to the sn-1 position of sn-glycerol 3-phosphate to form 1-acyl-sn-glycerol 3-phosphate (lysophosphatidic acid or LPA). Third, the enzyme 1-acyl-sn-glycerol-3-phosphate acyltransferase converts LPA into phosphatidic acid (PA or 1,2-diacyl-sn-glycerol 3-phosphate) by esterifying an acyl-group to the sn-2 position of the glycerol backbone. PA is then transferred to the inner mitochondrial membrane to continue cardiolipin synthesis. Fourth, magnesium-dependent phosphatidate cytidylyltransferase catalyzes the conversion of PA into CDP-diacylglycerol. Fifth, CDP-diacylglycerol--glycerol-3-phosphate 3-phosphatidyltransferase synthesizes phosphatidylglycerophosphate (PGP). Sixth, phosphatidylglycerophosphatase and protein-tyrosine phosphatase dephosphorylates PGP to form phosphatidylglycerol (PG). Last, cardiolipin synthase catalyzes the synthesis of cardiolipin by transferring a phosphatidyl group from a second CDP-diacylglycerol to PG. It requires a divalent metal cation cofactor. Newly synthesized cardiolipins undergo remodeling, a process carried out by the enzyme tafazzin. A mutated tafazzin gene disrupts this post-synthetic remodeling and causes Barth syndrome (BTHS), an X-linked human disease (PMID: 16973164). BTHS patients seem to lack acyl specificity and consequently, many potential cardiolipin species can exist (PMID: 16226238).

References:
PMID 16678169, PMID 21173190, PMID 22409430, PMID 18238778, PMID 16460752, PMID 24549054, PMID 7772607, PMID 14702039, PMID 17974005